Transport [c, v] in Saccharomyces cerevisiae S288C
Subsystem of The Consensus Genome-Scale Metabolic Model of Yeast (hongzhonglu/digital_cell_course), a genome-scale metabolic model of Saccharomyces cerevisiae S288C. It holds 32 reactions and 5 genes.

1. glycogen vacuolar 'transport' via autophagy (r_1174)
   glycogen [cytoplasm] => glycogen [vacuole]
   Evidence: PMID 11486014

2. L-aspartate transport (r_1188)
   H+ [vacuole] + L-asparagine [vacuole] => H+ [cytoplasm] + L-asparagine [cytoplasm]
   Genes: AVT3 [YKL146W] or AVT4 [YNL101W]
   Evidence: PMID 11274162

3. L-aspartate transport (r_1189)
   H+ [vacuole] + L-aspartate [vacuole] => H+ [cytoplasm] + L-aspartate [cytoplasm]
   Genes: AVT6 [YER119C]
   Evidence: PMID 11274162

4. L-cystine transport (r_1193)
   H+ [vacuole] + L-cystine [vacuole] => H+ [cytoplasm] + L-cystine [cytoplasm]
   Genes: ERS1 [YCR075C]
   Evidence: PMID 11689434

5. L-glutamate transport (r_1195)
   H+ [vacuole] + L-glutamate [vacuole] => H+ [cytoplasm] + L-glutamate [cytoplasm]
   Genes: AVT6 [YER119C]
   Evidence: PMID 11274162

6. L-glutamine transport (r_1198)
   H+ [vacuole] + L-glutamine [vacuole] => H+ [cytoplasm] + L-glutamine [cytoplasm]
   Genes: AVT3 [YKL146W] or AVT4 [YNL101W]
   Evidence: PMID 11274162

7. L-isoleucine transport (r_1204)
   H+ [vacuole] + L-isoleucine [vacuole] => H+ [cytoplasm] + L-isoleucine [cytoplasm]
   Genes: AVT3 [YKL146W] or AVT4 [YNL101W]
   Evidence: PMID 11274162

8. L-leucine transport, vacuoluar (r_1210)
   H+ [vacuole] + L-leucine [vacuole] => H+ [cytoplasm] + L-leucine [cytoplasm]
   Genes: AVT3 [YKL146W] or AVT4 [YNL101W]
   Evidence: PMID 11274162

9. L-tyrosine transport (r_1222)
   H+ [vacuole] + L-tyrosine [vacuole] => H+ [cytoplasm] + L-tyrosine [cytoplasm]
   Genes: AVT3 [YKL146W] or AVT4 [YNL101W]
   Evidence: PMID 11274162

10. H+ diffusion (r_1831)
   H+ [cytoplasm] <=> H+ [vacuole]

11. phosphate transport (r_2008)
   phosphate [cytoplasm] <=> phosphate [vacuole]
   Genes: PHO91 [YNR013C]

12. trehalose vacuolar transport (r_2080)
   trehalose [cytoplasm] <=> trehalose [vacuole]

13. water diffusion (r_2099)
   H2O [cytoplasm] <=> H2O [vacuole]

14. L-alanyl-L-glutamate transport in via proton symport (r_4399)
   H+ [cytoplasm] + Ala-Glu [cytoplasm] <=> H+ [vacuole] + Ala-Glu [vacuole]
   Note: added after the Biolog update (PR #149); rhea:35131;Ala-Glu_N Source

15. Ala-Thr transport via proton symport (r_4401)
   H+ [cytoplasm] + Ala-Thr [cytoplasm] <=> H+ [vacuole] + Ala-Thr [vacuole]
   Note: added after the Biolog update (PR #149); Ala-Thr_N Source

16. Gly-Met transport via proton symport (r_4423)
   H+ [cytoplasm] + Gly-Met [cytoplasm] <=> H+ [vacuole] + Gly-Met [vacuole]
   Note: added after the Biolog update (PR #149); seed:rxn12552;Gly-Met_N Source

17. Gly-Gln transport via proton symport (r_4425)
   H+ [cytoplasm] + Gly-Gln [cytoplasm] <=> H+ [vacuole] + Gly-Gln [vacuole]
   Note: added after the Biolog update (PR #149); seed:rxn12555;Gly-Gln_N Source

18. Ala-Gln transport via proton symport (r_4426)
   H+ [cytoplasm] + Ala-Gln [cytoplasm] <=> H+ [vacuole] + Ala-Gln [vacuole]
   Note: added after the Biolog update (PR #149); seed:rxn12568;Ala-Gln_N Source

19. Ala-His transport via proton symport (r_4430)
   H+ [cytoplasm] + Ala-His [cytoplasm] <=> H+ [vacuole] + Ala-His [vacuole]
   Note: added after the Biolog update (PR #149); seed:rxn12594;Ala-His_N Source

20. ala-L-asp-L transport via proton symport (r_4431)
   H+ [cytoplasm] + Ala-Asp [cytoplasm] <=> H+ [vacuole] + Ala-Asp [vacuole]
   Note: added after the Biolog update (PR #149); seed:rxn12628;Ala-Asp_N Source

21. Gly-Glu transport via proton symport (cytosol to vacuole) (r_4438)
   H+ [cytoplasm] + Gly-Glu [cytoplasm] <=> H+ [vacuole] + Gly-Glu [vacuole]
   Note: added after the Biolog update (PR #149); Gly-Glu_N Source

22. L-methionine transport, vacuoluar (r_4440)
   L-methionine [cytoplasm] <=> L-methionine [vacuole]
   Note: added after the Biolog update (PR #149); L-methionine_N Source

23. L-threonine transport, vacuoluar (r_4441)
   L-threonine [cytoplasm] <=> L-threonine [vacuole]
   Note: added after the Biolog update (PR #149); L-threonine_N Source

24. Met-Ala transport via proton symport (cytosol to vacuole) (r_4449)
   H+ [cytoplasm] + Met-Ala [cytoplasm] <=> H+ [vacuole] + Met-Ala [vacuole]
   Note: added after the Biolog update (PR #149); Met-Ala_N Source

25. Ala-Leu transport via proton symport (cytosol to vacuole) (r_4472)
   H+ [cytoplasm] + Ala-Leu [cytoplasm] <=> H+ [vacuole] + Ala-Leu [vacuole]
   Note: added after the Biolog update (PR #149); Ala-Leu_N Source

26. L-alanylglycine transport via proton antiport (r_4474)
   H+ [cytoplasm] + Ala-Gly [cytoplasm] <=> H+ [vacuole] + Ala-Gly [vacuole]
   Note: added after the Biolog update (PR #149); seed:rxn12625;Ala-Gly_N Source

27. Gly-Asn transport via proton symport (r_4479)
   H+ [cytoplasm] + Gly-Asn [cytoplasm] <=> H+ [vacuole] + Gly-Asn [vacuole]
   Note: added after the Biolog update (PR #149); Gly-Asn_N Source

28. L-alanine transport in via proton symport (r_4482)
   H+ [cytoplasm] + L-alanine [cytoplasm] <=> H+ [vacuole] + L-alanine [vacuole]
   Note: added after the Biolog update (PR #149); rhea:29443;L-alanine_N Source

29. Glycine transport (vacuole) (r_4483)
   H+ [cytoplasm] + L-glycine [cytoplasm] <=> H+ [vacuole] + L-glycine [vacuole]
   Note: added after the Biolog update (PR #149); rhea:28899;L-glycine_N Source

30. ATP transport (r_4619), EC 2.7.4.6
   ATP [cytoplasm] + ADP [vacuole] <=> ADP [cytoplasm] + ATP [vacuole]
   Note: added after Gapfilling (PR #185); rhea:34999; unknown transporter

31. D-mannose 6-phosphate transport (r_4620)
   D-mannose 6-phosphate [cytoplasm] <=> D-mannose 6-phosphate [vacuole]
   Note: added after Gapfilling (PR #185); seed:rxn08880; unknown transporter

32. polyphosphate transport, v-c (r_4744)
   H+ [vacuole] + polyphosphate [vacuole] <=> H+ [cytoplasm] + polyphosphate [cytoplasm]
   Note: Volatile esters and polyphosphate curation (PR #337)